One subsystem of MEint3163_SEED_model (celawson87/reverseEcology), a genome-scale metabolic model of an organism or community that the file does not name: 8 reactions and 8 genes.
The model file names no subsystems; reactions are grouped by the subsystem or pathway that their identifiers have in BiGG, VMH, KEGG or MetaCyc, so a group may be only a fragment of its pathway.

1. 5-Aminolevulinate hydro-lyase(adding 5-aminolevulinate and, EC 4.2.1.24
   2 5-Aminolevulinate => H+ + 2 H2O + Porphobilinogen  (cytosol_0)
   Genes: kb|g.261651.CDS.1080

2. Porphobilinogen ammonia-lyase (polymerizing), EC 4.3.1.8
   H2O + 4 Porphobilinogen => 4 NH3 + Hydroxymethylbilane  (cytosol_0)
   Genes: kb|g.261651.CDS.1082

3. Uroporphyrinogen I carboxy-lyase, EC 4.1.1.37
   4 H+ + UroporphyrinogenI <=> CoproporphyrinogenI + 4 CO2  (cytosol_0)
   Genes: kb|g.261651.CDS.1662

4. (S)-4-Amino-5-oxopentanoate 4,5-aminomutase, EC 5.4.3.8
   5-Aminolevulinate <=> L-Glutamate1-semialdehyde  (cytosol_0)
   Genes: kb|g.261651.CDS.876 or kb|g.261651.CDS.1079

5. L-glutamate-semialdehyde: NADP+, EC 1.2.1.70
   H+ + L-Glutamyl-tRNA-Glu + NADPH <=> NADP + tRNA-Glu + L-Glutamate1-semialdehyde  (cytosol_0)
   Genes: kb|g.261651.CDS.1083

6. Uroporphyrinogen-III carboxy-lyase, EC 4.1.1.37
   UroporphyrinogenIII + 4 H+ <=> CoproporphyrinogenIII + 4 CO2  (cytosol_0)
   Genes: kb|g.261651.CDS.1662

7. Protoporphyrinogen-IX:oxygen oxidoreductase, EC 1.3.3.4
   3 O2 + 2 ProtoporphyrinogenIX <=> 6 H2O + 2 Protoporphyrin  (cytosol_0)
   Genes: kb|g.261651.CDS.1660

8. Protoporphyrin ferro-lyase, EC 4.99.1.1
   Fe2+ + Protoporphyrin <=> Heme + 2 H+  (cytosol_0)
   Genes: kb|g.261651.CDS.1661

Genes: kb|g.261651.CDS.1080, kb|g.261651.CDS.1662, kb|g.261651.CDS.876, kb|g.261651.CDS.1079, kb|g.261651.CDS.1082, kb|g.261651.CDS.1083, kb|g.261651.CDS.1661, kb|g.261651.CDS.1660

Subsystem: Porphyrin and chlorophyll metabolism